One subsystem of modelKMX_Hemoglobin (edkerk/pcSecYeastSpecies), a genome-scale metabolic model of an organism or community that the file does not name: 21465 reactions and 269 genes (part 84 of 97).
The model file names no subsystems; reactions are grouped by the subsystem or pathway that their identifiers have in BiGG, VMH, KEGG or MetaCyc, so a group may be only a fragment of its pathway.

17701. antiport: H+, isocitrate vs succinate [e]<=>[c]
   succinate [cytoplasm] + H+ [extracellular] + isocitrate [extracellular] => H+ [cytoplasm] + isocitrate [cytoplasm] + succinate [extracellular]
   Genes: KLMA_20795

17702. antiport: H+, isocitrate vs succinate [e]<=>[c]
   H+ [cytoplasm] + isocitrate [cytoplasm] + succinate [extracellular] => succinate [cytoplasm] + H+ [extracellular] + isocitrate [extracellular]
   Genes: KLMA_20485

17703. antiport: H+, isocitrate vs succinate [e]<=>[c]
   succinate [cytoplasm] + H+ [extracellular] + isocitrate [extracellular] => H+ [cytoplasm] + isocitrate [cytoplasm] + succinate [extracellular]
   Genes: KLMA_20485

17704. antiport: H+, isocitrate vs succinate [e]<=>[c]
   H+ [cytoplasm] + isocitrate [cytoplasm] + succinate [extracellular] => succinate [cytoplasm] + H+ [extracellular] + isocitrate [extracellular]
   Genes: KLMA_20592

17705. antiport: H+, isocitrate vs succinate [e]<=>[c]
   succinate [cytoplasm] + H+ [extracellular] + isocitrate [extracellular] => H+ [cytoplasm] + isocitrate [cytoplasm] + succinate [extracellular]
   Genes: KLMA_20592

17706. antiport: H+, isocitrate vs succinate [e]<=>[c]
   H+ [cytoplasm] + isocitrate [cytoplasm] + succinate [extracellular] => succinate [cytoplasm] + H+ [extracellular] + isocitrate [extracellular]
   Genes: KLMA_50433

17707. antiport: H+, isocitrate vs succinate [e]<=>[c]
   succinate [cytoplasm] + H+ [extracellular] + isocitrate [extracellular] => H+ [cytoplasm] + isocitrate [cytoplasm] + succinate [extracellular]
   Genes: KLMA_50433

17708. diffusion: isocitrate [e]<=>[c]
   isocitrate [cytoplasm] => isocitrate [extracellular]
   Genes: KLMA_20691

17709. diffusion: isocitrate [e]<=>[c]
   isocitrate [extracellular] => isocitrate [cytoplasm]
   Genes: KLMA_20691

17710. diffusion: isocitrate [e]<=>[c]
   isocitrate [cytoplasm] => isocitrate [extracellular]
   Genes: KLMA_60040

17711. diffusion: isocitrate [e]<=>[c]
   isocitrate [extracellular] => isocitrate [cytoplasm]
   Genes: KLMA_60040

17712. diffusion: isocitrate [e]<=>[c]
   isocitrate [cytoplasm] => isocitrate [extracellular]
   Genes: KLMA_20459

17713. diffusion: isocitrate [e]<=>[c]
   isocitrate [extracellular] => isocitrate [cytoplasm]
   Genes: KLMA_20459

17714. diffusion: isocitrate [e]<=>[c]
   isocitrate [cytoplasm] => isocitrate [extracellular]
   Genes: KLMA_80367

17715. diffusion: isocitrate [e]<=>[c]
   isocitrate [extracellular] => isocitrate [cytoplasm]
   Genes: KLMA_80367

17716. diffusion: isocitrate [e]<=>[c]
   isocitrate [cytoplasm] => isocitrate [extracellular]
   Genes: KLMA_50592

17717. diffusion: isocitrate [e]<=>[c]
   isocitrate [extracellular] => isocitrate [cytoplasm]
   Genes: KLMA_50592

17718. diffusion: isocitrate [e]<=>[c]
   isocitrate [cytoplasm] => isocitrate [extracellular]
   Genes: KLMA_10712

17719. diffusion: isocitrate [e]<=>[c]
   isocitrate [extracellular] => isocitrate [cytoplasm]
   Genes: KLMA_10712

17720. diffusion: isocitrate [e]<=>[c]
   isocitrate [cytoplasm] => isocitrate [extracellular]
   Genes: KLMA_50274

17721. diffusion: isocitrate [e]<=>[c]
   isocitrate [extracellular] => isocitrate [cytoplasm]
   Genes: KLMA_50274

17722. diffusion: isocitrate [m]<=>[c]
   isocitrate [cytoplasm] => isocitrate [mitochondrion]
   Genes: KLMA_60040

17723. diffusion: isocitrate [m]<=>[c]
   isocitrate [mitochondrion] => isocitrate [cytoplasm]
   Genes: KLMA_60040

17724. diffusion: isocitrate [m]=>[c]
   isocitrate [mitochondrion] => isocitrate [cytoplasm]
   Genes: KLMA_30208

17725. antiport: phosphate vs succinate [m]<=>[c]
   phosphate [cytoplasm] + succinate [extracellular] => succinate [cytoplasm] + phosphate [extracellular]
   Genes: KLMA_60531

17726. antiport: phosphate vs succinate [m]<=>[c]
   phosphate [mitochondrion] + succinate [cytoplasm] => phosphate [cytoplasm] + succinate [mitochondrion]
   Genes: KLMA_60531

17727. antiport: phosphate vs succinate [m]<=>[c]
   phosphate [cytoplasm] + succinate [mitochondrion] => phosphate [mitochondrion] + succinate [cytoplasm]
   Genes: KLMA_60531

17728. antiport: phosphate vs succinate [m]<=>[c]
   phosphate [mitochondrion] + succinate [cytoplasm] => phosphate [cytoplasm] + succinate [mitochondrion]
   Genes: KLMA_30093

17729. antiport: phosphate vs succinate [m]<=>[c]
   phosphate [cytoplasm] + succinate [mitochondrion] => phosphate [mitochondrion] + succinate [cytoplasm]
   Genes: KLMA_30093

17730. antiport: phosphate vs succinate [m]<=>[c]
   phosphate [mitochondrion] + succinate [cytoplasm] => phosphate [cytoplasm] + succinate [mitochondrion]
   Genes: KLMA_20795

17731. antiport: phosphate vs succinate [m]<=>[c]
   phosphate [cytoplasm] + succinate [mitochondrion] => phosphate [mitochondrion] + succinate [cytoplasm]
   Genes: KLMA_20795

17732. antiport: phosphate vs succinate [m]<=>[c]
   phosphate [mitochondrion] + succinate [cytoplasm] => phosphate [cytoplasm] + succinate [mitochondrion]
   Genes: KLMA_20485

17733. antiport: phosphate vs succinate [m]<=>[c]
   phosphate [cytoplasm] + succinate [mitochondrion] => phosphate [mitochondrion] + succinate [cytoplasm]
   Genes: KLMA_20485

17734. antiport: phosphate vs succinate [m]<=>[c]
   phosphate [mitochondrion] + succinate [cytoplasm] => phosphate [cytoplasm] + succinate [mitochondrion]
   Genes: KLMA_50433

17735. antiport: phosphate vs succinate [m]<=>[c]
   phosphate [cytoplasm] + succinate [mitochondrion] => phosphate [mitochondrion] + succinate [cytoplasm]
   Genes: KLMA_50433

17736. antiport: phosphate vs succinate [m]<=>[c]
   succinate [cytoplasm] + phosphate [extracellular] => phosphate [cytoplasm] + succinate [extracellular]
   Genes: KLMA_60531

17737. antiport: phosphate vs succinate [m]<=>[c]
   phosphate [cytoplasm] + succinate [extracellular] => succinate [cytoplasm] + phosphate [extracellular]
   Genes: KLMA_30093

17738. antiport: phosphate vs succinate [m]<=>[c]
   succinate [cytoplasm] + phosphate [extracellular] => phosphate [cytoplasm] + succinate [extracellular]
   Genes: KLMA_30093

17739. antiport: phosphate vs succinate [m]<=>[c]
   phosphate [cytoplasm] + succinate [extracellular] => succinate [cytoplasm] + phosphate [extracellular]
   Genes: KLMA_20795

17740. antiport: phosphate vs succinate [m]<=>[c]
   succinate [cytoplasm] + phosphate [extracellular] => phosphate [cytoplasm] + succinate [extracellular]
   Genes: KLMA_20795

17741. antiport: phosphate vs succinate [m]<=>[c]
   phosphate [cytoplasm] + succinate [extracellular] => succinate [cytoplasm] + phosphate [extracellular]
   Genes: KLMA_20485

17742. antiport: phosphate vs succinate [m]<=>[c]
   succinate [cytoplasm] + phosphate [extracellular] => phosphate [cytoplasm] + succinate [extracellular]
   Genes: KLMA_20485

17743. antiport: phosphate vs succinate [m]<=>[c]
   phosphate [cytoplasm] + succinate [extracellular] => succinate [cytoplasm] + phosphate [extracellular]
   Genes: KLMA_50433

17744. antiport: phosphate vs succinate [m]<=>[c]
   succinate [cytoplasm] + phosphate [extracellular] => phosphate [cytoplasm] + succinate [extracellular]
   Genes: KLMA_50433

17745. antiport: phosphate vs phosphoenolpyruvate [e]<=>[c]
   phosphate [cytoplasm] + phosphoenolpyruvate [extracellular] => phosphoenolpyruvate [cytoplasm] + phosphate [extracellular]
   Genes: KLMA_50267

17746. antiport: phosphate vs phosphoenolpyruvate [e]<=>[c]
   phosphoenolpyruvate [cytoplasm] + phosphate [extracellular] => phosphate [cytoplasm] + phosphoenolpyruvate [extracellular]
   Genes: KLMA_50267

17747. antiport: phosphate vs phosphoenolpyruvate [e]<=>[c]
   phosphate [cytoplasm] + phosphoenolpyruvate [extracellular] => phosphoenolpyruvate [cytoplasm] + phosphate [extracellular]
   Genes: KLMA_20323

17748. antiport: phosphate vs phosphoenolpyruvate [e]<=>[c]
   phosphoenolpyruvate [cytoplasm] + phosphate [extracellular] => phosphate [cytoplasm] + phosphoenolpyruvate [extracellular]
   Genes: KLMA_20323

17749. diffusion: phosphoenolpyruvate [e]<=>[c]
   phosphoenolpyruvate [extracellular] => phosphoenolpyruvate [cytoplasm]
   Genes: KLMA_20691

17750. diffusion: phosphoenolpyruvate [e]<=>[c]
   phosphoenolpyruvate [cytoplasm] => phosphoenolpyruvate [extracellular]
   Genes: KLMA_20691

17751. diffusion: phosphoenolpyruvate [e]<=>[c]
   phosphoenolpyruvate [extracellular] => phosphoenolpyruvate [cytoplasm]
   Genes: KLMA_60040

17752. diffusion: phosphoenolpyruvate [e]<=>[c]
   phosphoenolpyruvate [cytoplasm] => phosphoenolpyruvate [extracellular]
   Genes: KLMA_60040

17753. diffusion: phosphoenolpyruvate [e]<=>[c]
   phosphoenolpyruvate [extracellular] => phosphoenolpyruvate [cytoplasm]
   Genes: KLMA_20423

17754. diffusion: phosphoenolpyruvate [e]<=>[c]
   phosphoenolpyruvate [cytoplasm] => phosphoenolpyruvate [extracellular]
   Genes: KLMA_20423

17755. diffusion: phosphoenolpyruvate [e]<=>[c]
   phosphoenolpyruvate [extracellular] => phosphoenolpyruvate [cytoplasm]
   Genes: KLMA_20459

17756. diffusion: phosphoenolpyruvate [e]<=>[c]
   phosphoenolpyruvate [cytoplasm] => phosphoenolpyruvate [extracellular]
   Genes: KLMA_20459

17757. diffusion: phosphoenolpyruvate [e]<=>[c]
   phosphoenolpyruvate [extracellular] => phosphoenolpyruvate [cytoplasm]
   Genes: KLMA_80367

17758. diffusion: phosphoenolpyruvate [e]<=>[c]
   phosphoenolpyruvate [cytoplasm] => phosphoenolpyruvate [extracellular]
   Genes: KLMA_80367

17759. diffusion: phosphoenolpyruvate [e]<=>[c]
   phosphoenolpyruvate [extracellular] => phosphoenolpyruvate [cytoplasm]
   Genes: KLMA_50592

17760. diffusion: phosphoenolpyruvate [e]<=>[c]
   phosphoenolpyruvate [cytoplasm] => phosphoenolpyruvate [extracellular]
   Genes: KLMA_50592

17761. diffusion: phosphoenolpyruvate [e]<=>[c]
   phosphoenolpyruvate [extracellular] => phosphoenolpyruvate [cytoplasm]
   Genes: KLMA_10712

17762. diffusion: phosphoenolpyruvate [e]<=>[c]
   phosphoenolpyruvate [cytoplasm] => phosphoenolpyruvate [extracellular]
   Genes: KLMA_10712

17763. diffusion: phosphoenolpyruvate [e]<=>[c]
   phosphoenolpyruvate [extracellular] => phosphoenolpyruvate [cytoplasm]
   Genes: KLMA_50274

17764. diffusion: phosphoenolpyruvate [e]<=>[c]
   phosphoenolpyruvate [cytoplasm] => phosphoenolpyruvate [extracellular]
   Genes: KLMA_50274

17765. active diffusion: thiamine [c]=>[e]
   ATP [cytoplasm] + H2O [cytoplasm] + thiamine [cytoplasm] => H+ [cytoplasm] + ADP [cytoplasm] + phosphate [cytoplasm] + thiamine [extracellular]
   Genes: KLMA_10678

17766. symport: H+, thiamine [e]<=>[c]
   H+ [extracellular] + thiamine [extracellular] => H+ [cytoplasm] + thiamine [cytoplasm]
   Genes: KLMA_70384

17767. active diffusion: thiamine [c]=>[e]
   ATP [cytoplasm] + H2O [cytoplasm] + thiamine [cytoplasm] => H+ [cytoplasm] + ADP [cytoplasm] + phosphate [cytoplasm] + thiamine [extracellular]
   Genes: KLMA_40176

17768. symport: H+, thiamine [e]<=>[c]
   H+ [extracellular] + thiamine [extracellular] => H+ [cytoplasm] + thiamine [cytoplasm]
   Genes: KLMA_80006

17769. active diffusion: thiamine [c]=>[e]
   ATP [cytoplasm] + H2O [cytoplasm] + thiamine [cytoplasm] => H+ [cytoplasm] + ADP [cytoplasm] + phosphate [cytoplasm] + thiamine [extracellular]
   Genes: KLMA_10655

17770. symport: H+, thiamine [e]<=>[c]
   H+ [extracellular] + thiamine [extracellular] => H+ [cytoplasm] + thiamine [cytoplasm]
   Genes: KLMA_80007

17771. active diffusion: thiamine [c]=>[e]
   ATP [cytoplasm] + H2O [cytoplasm] + thiamine [cytoplasm] => H+ [cytoplasm] + ADP [cytoplasm] + phosphate [cytoplasm] + thiamine [extracellular]
   Genes: KLMA_10089

17772. symport: H+, thiamine [e]<=>[c]
   H+ [extracellular] + thiamine [extracellular] => H+ [cytoplasm] + thiamine [cytoplasm]
   Genes: KLMA_10005

17773. active diffusion: thiamine [c]=>[e]
   ATP [cytoplasm] + H2O [cytoplasm] + thiamine [cytoplasm] => H+ [cytoplasm] + ADP [cytoplasm] + phosphate [cytoplasm] + thiamine [extracellular]
   Genes: KLMA_80021

17774. symport: H+, thiamine [e]<=>[c]
   H+ [extracellular] + thiamine [extracellular] => H+ [cytoplasm] + thiamine [cytoplasm]
   Genes: KLMA_20833

17775. active diffusion: thiamine [c]=>[e]
   ATP [cytoplasm] + H2O [cytoplasm] + thiamine [cytoplasm] => H+ [cytoplasm] + ADP [cytoplasm] + phosphate [cytoplasm] + thiamine [extracellular]
   Genes: KLMA_40244

17776. symport: H+, thiamine [e]<=>[c]
   H+ [extracellular] + thiamine [extracellular] => H+ [cytoplasm] + thiamine [cytoplasm]
   Genes: KLMA_50637

17777. active diffusion: thiamine [c]=>[e]
   ATP [cytoplasm] + H2O [cytoplasm] + thiamine [cytoplasm] => H+ [cytoplasm] + ADP [cytoplasm] + phosphate [cytoplasm] + thiamine [extracellular]
   Genes: KLMA_40245

17778. symport: H+, thiamine [e]<=>[c]
   H+ [extracellular] + thiamine [extracellular] => H+ [cytoplasm] + thiamine [cytoplasm]
   Genes: KLMA_70083

17779. active diffusion: thiamine [c]=>[e]
   ATP [cytoplasm] + H2O [cytoplasm] + thiamine [cytoplasm] => H+ [cytoplasm] + ADP [cytoplasm] + phosphate [cytoplasm] + thiamine [extracellular]
   Genes: KLMA_10653

17780. symport: H+, thiamine [e]<=>[c]
   H+ [extracellular] + thiamine [extracellular] => H+ [cytoplasm] + thiamine [cytoplasm]
   Genes: KLMA_10654

17781. active diffusion: thiamine [c]=>[e]
   ATP [cytoplasm] + H2O [cytoplasm] + thiamine [cytoplasm] => H+ [cytoplasm] + ADP [cytoplasm] + phosphate [cytoplasm] + thiamine [extracellular]
   Genes: KLMA_30034

17782. symport: H+, thiamine [e]<=>[c]
   H+ [extracellular] + thiamine [extracellular] => H+ [cytoplasm] + thiamine [cytoplasm]
   Genes: KLMA_30509

17783. active diffusion: thiamine [c]=>[e]
   ATP [cytoplasm] + H2O [cytoplasm] + thiamine [cytoplasm] => H+ [cytoplasm] + ADP [cytoplasm] + phosphate [cytoplasm] + thiamine [extracellular]
   Genes: KLMA_80415

17784. symport: H+, thiamine [e]<=>[c]
   H+ [extracellular] + thiamine [extracellular] => H+ [cytoplasm] + thiamine [cytoplasm]
   Genes: KLMA_20221

17785. symport: H+, thiamine [e]<=>[c]
   H+ [cytoplasm] + thiamine [cytoplasm] => H+ [extracellular] + thiamine [extracellular]
   Genes: KLMA_70384

17786. symport: H+, thiamine [e]<=>[c]
   H+ [extracellular] + thiamine [extracellular] => H+ [cytoplasm] + thiamine [cytoplasm]
   Genes: KLMA_50049

17787. symport: H+, thiamine [e]<=>[c]
   H+ [cytoplasm] + thiamine [cytoplasm] => H+ [extracellular] + thiamine [extracellular]
   Genes: KLMA_80006

17788. symport: H+, thiamine [e]<=>[c]
   H+ [extracellular] + thiamine [extracellular] => H+ [cytoplasm] + thiamine [cytoplasm]
   Genes: KLMA_80015

17789. symport: H+, thiamine [e]<=>[c]
   H+ [cytoplasm] + thiamine [cytoplasm] => H+ [extracellular] + thiamine [extracellular]
   Genes: KLMA_80007

17790. antiport: H+ vs thiamine [e]<=>[c]
   H+ [cytoplasm] + thiamine [extracellular] => H+ [extracellular] + thiamine [cytoplasm]
   Genes: KLMA_40096

17791. symport: H+, thiamine [e]<=>[c]
   H+ [cytoplasm] + thiamine [cytoplasm] => H+ [extracellular] + thiamine [extracellular]
   Genes: KLMA_10005

17792. antiport: H+ vs thiamine [e]<=>[c]
   H+ [cytoplasm] + thiamine [extracellular] => H+ [extracellular] + thiamine [cytoplasm]
   Genes: KLMA_20544

17793. symport: H+, thiamine [e]<=>[c]
   H+ [cytoplasm] + thiamine [cytoplasm] => H+ [extracellular] + thiamine [extracellular]
   Genes: KLMA_20833

17794. antiport: H+ vs thiamine [e]<=>[c]
   H+ [cytoplasm] + thiamine [extracellular] => H+ [extracellular] + thiamine [cytoplasm]
   Genes: KLMA_20151

17795. symport: H+, thiamine [e]<=>[c]
   H+ [cytoplasm] + thiamine [cytoplasm] => H+ [extracellular] + thiamine [extracellular]
   Genes: KLMA_50637

17796. antiport: H+ vs thiamine [e]<=>[c]
   H+ [cytoplasm] + thiamine [extracellular] => H+ [extracellular] + thiamine [cytoplasm]
   Genes: KLMA_40084

17797. symport: H+, thiamine [e]<=>[c]
   H+ [cytoplasm] + thiamine [cytoplasm] => H+ [extracellular] + thiamine [extracellular]
   Genes: KLMA_70083

17798. antiport: H+ vs thiamine [e]<=>[c]
   H+ [cytoplasm] + thiamine [extracellular] => H+ [extracellular] + thiamine [cytoplasm]
   Genes: KLMA_50139

17799. symport: H+, thiamine [e]<=>[c]
   H+ [cytoplasm] + thiamine [cytoplasm] => H+ [extracellular] + thiamine [extracellular]
   Genes: KLMA_10654

17800. antiport: H+ vs thiamine [e]<=>[c]
   H+ [cytoplasm] + thiamine [extracellular] => H+ [extracellular] + thiamine [cytoplasm]
   Genes: KLMA_10519

17801. symport: H+, thiamine [e]<=>[c]
   H+ [cytoplasm] + thiamine [cytoplasm] => H+ [extracellular] + thiamine [extracellular]
   Genes: KLMA_30509

17802. antiport: H+ vs thiamine [e]<=>[c]
   H+ [cytoplasm] + thiamine [extracellular] => H+ [extracellular] + thiamine [cytoplasm]
   Genes: KLMA_10008

17803. symport: H+, thiamine [e]<=>[c]
   H+ [cytoplasm] + thiamine [cytoplasm] => H+ [extracellular] + thiamine [extracellular]
   Genes: KLMA_20221

17804. antiport: H+ vs thiamine [e]<=>[c]
   H+ [cytoplasm] + thiamine [extracellular] => H+ [extracellular] + thiamine [cytoplasm]
   Genes: KLMA_10010

17805. symport: H+, thiamine [e]<=>[c]
   H+ [cytoplasm] + thiamine [cytoplasm] => H+ [extracellular] + thiamine [extracellular]
   Genes: KLMA_50049

17806. antiport: H+ vs thiamine [e]<=>[c]
   H+ [cytoplasm] + thiamine [extracellular] => H+ [extracellular] + thiamine [cytoplasm]
   Genes: KLMA_40087

17807. symport: H+, thiamine [e]<=>[c]
   H+ [cytoplasm] + thiamine [cytoplasm] => H+ [extracellular] + thiamine [extracellular]
   Genes: KLMA_80015

17808. antiport: H+ vs thiamine [e]<=>[c]
   H+ [cytoplasm] + thiamine [extracellular] => H+ [extracellular] + thiamine [cytoplasm]
   Genes: KLMA_40627

17809. antiport: H+ vs thiamine [e]<=>[c]
   H+ [extracellular] + thiamine [cytoplasm] => H+ [cytoplasm] + thiamine [extracellular]
   Genes: KLMA_40096

17810. antiport: H+ vs thiamine [e]<=>[c]
   H+ [cytoplasm] + thiamine [extracellular] => H+ [extracellular] + thiamine [cytoplasm]
   Genes: KLMA_80071

17811. antiport: H+ vs thiamine [e]<=>[c]
   H+ [extracellular] + thiamine [cytoplasm] => H+ [cytoplasm] + thiamine [extracellular]
   Genes: KLMA_20544

17812. antiport: H+ vs thiamine [e]<=>[c]
   H+ [cytoplasm] + thiamine [extracellular] => H+ [extracellular] + thiamine [cytoplasm]
   Genes: KLMA_50327

17813. antiport: H+ vs thiamine [e]<=>[c]
   H+ [extracellular] + thiamine [cytoplasm] => H+ [cytoplasm] + thiamine [extracellular]
   Genes: KLMA_20151

17814. antiport: H+ vs thiamine [e]<=>[c]
   H+ [cytoplasm] + thiamine [extracellular] => H+ [extracellular] + thiamine [cytoplasm]
   Genes: KLMA_50233

17815. antiport: H+ vs thiamine [e]<=>[c]
   H+ [extracellular] + thiamine [cytoplasm] => H+ [cytoplasm] + thiamine [extracellular]
   Genes: KLMA_40084

17816. antiport: H+ vs thiamine [e]<=>[c]
   H+ [cytoplasm] + thiamine [extracellular] => H+ [extracellular] + thiamine [cytoplasm]
   Genes: KLMA_30276

17817. antiport: H+ vs thiamine [e]<=>[c]
   H+ [extracellular] + thiamine [cytoplasm] => H+ [cytoplasm] + thiamine [extracellular]
   Genes: KLMA_50139

17818. antiport: H+ vs thiamine [e]<=>[c]
   H+ [extracellular] + thiamine [cytoplasm] => H+ [cytoplasm] + thiamine [extracellular]
   Genes: KLMA_10519

17819. antiport: H+ vs thiamine [e]<=>[c]
   H+ [extracellular] + thiamine [cytoplasm] => H+ [cytoplasm] + thiamine [extracellular]
   Genes: KLMA_10008

17820. antiport: H+ vs thiamine [e]<=>[c]
   H+ [extracellular] + thiamine [cytoplasm] => H+ [cytoplasm] + thiamine [extracellular]
   Genes: KLMA_10010

17821. antiport: H+ vs thiamine [e]<=>[c]
   H+ [extracellular] + thiamine [cytoplasm] => H+ [cytoplasm] + thiamine [extracellular]
   Genes: KLMA_40087

17822. antiport: H+ vs thiamine [e]<=>[c]
   H+ [extracellular] + thiamine [cytoplasm] => H+ [cytoplasm] + thiamine [extracellular]
   Genes: KLMA_40627

17823. antiport: H+ vs thiamine [e]<=>[c]
   H+ [extracellular] + thiamine [cytoplasm] => H+ [cytoplasm] + thiamine [extracellular]
   Genes: KLMA_80071

17824. antiport: H+ vs thiamine [e]<=>[c]
   H+ [extracellular] + thiamine [cytoplasm] => H+ [cytoplasm] + thiamine [extracellular]
   Genes: KLMA_50327

17825. antiport: H+ vs thiamine [e]<=>[c]
   H+ [extracellular] + thiamine [cytoplasm] => H+ [cytoplasm] + thiamine [extracellular]
   Genes: KLMA_50233

17826. antiport: H+ vs thiamine [e]<=>[c]
   H+ [extracellular] + thiamine [cytoplasm] => H+ [cytoplasm] + thiamine [extracellular]
   Genes: KLMA_30276

17827. active diffusion: TRX1 [c]=>[m]
   H2O [mitochondrion] + ATP [mitochondrion] + TRX1 [cytoplasm] => H+ [mitochondrion] + ADP [mitochondrion] + phosphate [mitochondrion] + TRX1 [mitochondrion]
   Genes: KLMA_10257

17828. active diffusion: TRX1 [m]=>[c]
   H2O [mitochondrion] + ATP [mitochondrion] + TRX1 [mitochondrion] => H+ [mitochondrion] + ADP [mitochondrion] + phosphate [mitochondrion] + TRX1 [cytoplasm]
   Genes: KLMA_30456

17829. active diffusion: TRX1 [c]=>[m]
   H2O [mitochondrion] + ATP [mitochondrion] + TRX1 [cytoplasm] => H+ [mitochondrion] + ADP [mitochondrion] + phosphate [mitochondrion] + TRX1 [mitochondrion]
   Genes: KLMA_70251

17830. active diffusion: TRX1 [m]=>[c]
   H2O [mitochondrion] + ATP [mitochondrion] + TRX1 [mitochondrion] => H+ [mitochondrion] + ADP [mitochondrion] + phosphate [mitochondrion] + TRX1 [cytoplasm]
   Genes: KLMA_20093

17831. active diffusion: TRX1 [c]=>[m]
   H2O [mitochondrion] + ATP [mitochondrion] + TRX1 [cytoplasm] => H+ [mitochondrion] + ADP [mitochondrion] + phosphate [mitochondrion] + TRX1 [mitochondrion]
   Genes: KLMA_40573

17832. active diffusion: TRX1 [m]=>[c]
   H2O [mitochondrion] + ATP [mitochondrion] + TRX1 [mitochondrion] => H+ [mitochondrion] + ADP [mitochondrion] + phosphate [mitochondrion] + TRX1 [cytoplasm]
   Genes: KLMA_50087

17833. diffusion: TRX1 [c]=>[m]
   TRX1 [cytoplasm] => TRX1 [mitochondrion]
   Genes: KLMA_60104

17834. active diffusion: TRX1 [m]=>[c]
   H2O [mitochondrion] + ATP [mitochondrion] + TRX1 [mitochondrion] => H+ [mitochondrion] + ADP [mitochondrion] + phosphate [mitochondrion] + TRX1 [cytoplasm]
   Genes: KLMA_10353

17835. diffusion: TRX1 [m]<=>[c]
   TRX1 [cytoplasm] => TRX1 [mitochondrion]
   Genes: KLMA_50482

17836. active diffusion: TRX1 [m]=>[c]
   H2O [mitochondrion] + ATP [mitochondrion] + TRX1 [mitochondrion] => H+ [mitochondrion] + ADP [mitochondrion] + phosphate [mitochondrion] + TRX1 [cytoplasm]
   Genes: KLMA_60294

17837. active diffusion: TRX1 [m]=>[c]
   H2O [mitochondrion] + ATP [mitochondrion] + TRX1 [mitochondrion] => H+ [mitochondrion] + ADP [mitochondrion] + phosphate [mitochondrion] + TRX1 [cytoplasm]
   Genes: KLMA_50195

17838. active diffusion: TRX1 [m]=>[c]
   H2O [mitochondrion] + ATP [mitochondrion] + TRX1 [mitochondrion] => H+ [mitochondrion] + ADP [mitochondrion] + phosphate [mitochondrion] + TRX1 [cytoplasm]
   Genes: KLMA_20731

17839. active diffusion: TRX1 [m]=>[c]
   H2O [mitochondrion] + ATP [mitochondrion] + TRX1 [mitochondrion] => H+ [mitochondrion] + ADP [mitochondrion] + phosphate [mitochondrion] + TRX1 [cytoplasm]
   Genes: KLMA_70202

17840. active diffusion: TRX1 [m]=>[c]
   H2O [mitochondrion] + ATP [mitochondrion] + TRX1 [mitochondrion] => H+ [mitochondrion] + ADP [mitochondrion] + phosphate [mitochondrion] + TRX1 [cytoplasm]
   Genes: KLMA_40309

17841. active diffusion: TRX1 [m]=>[c]
   H2O [mitochondrion] + ATP [mitochondrion] + TRX1 [mitochondrion] => H+ [mitochondrion] + ADP [mitochondrion] + phosphate [mitochondrion] + TRX1 [cytoplasm]
   Genes: KLMA_40459

17842. active diffusion: TRX1 [m]=>[c]
   H2O [mitochondrion] + ATP [mitochondrion] + TRX1 [mitochondrion] => H+ [mitochondrion] + ADP [mitochondrion] + phosphate [mitochondrion] + TRX1 [cytoplasm]
   Genes: KLMA_40511

17843. active diffusion: TRX1 [m]=>[c]
   H2O [mitochondrion] + ATP [mitochondrion] + TRX1 [mitochondrion] => H+ [mitochondrion] + ADP [mitochondrion] + phosphate [mitochondrion] + TRX1 [cytoplasm]
   Genes: KLMA_60198

17844. active diffusion: TRX1 [m]=>[c]
   H2O [mitochondrion] + ATP [mitochondrion] + TRX1 [mitochondrion] => H+ [mitochondrion] + ADP [mitochondrion] + phosphate [mitochondrion] + TRX1 [cytoplasm]
   Genes: KLMA_70295

17845. active diffusion: TRX1 [m]=>[c]
   H2O [mitochondrion] + ATP [mitochondrion] + TRX1 [mitochondrion] => H+ [mitochondrion] + ADP [mitochondrion] + phosphate [mitochondrion] + TRX1 [cytoplasm]
   Genes: KLMA_20626

17846. active diffusion: TRX1 [m]=>[c]
   H2O [mitochondrion] + ATP [mitochondrion] + TRX1 [mitochondrion] => H+ [mitochondrion] + ADP [mitochondrion] + phosphate [mitochondrion] + TRX1 [cytoplasm]
   Genes: KLMA_80337

17847. active diffusion: TRX1 [m]=>[c]
   H2O [mitochondrion] + ATP [mitochondrion] + TRX1 [mitochondrion] => H+ [mitochondrion] + ADP [mitochondrion] + phosphate [mitochondrion] + TRX1 [cytoplasm]
   Genes: KLMA_50550

17848. active diffusion: TRX1 [m]=>[c]
   H2O [mitochondrion] + ATP [mitochondrion] + TRX1 [mitochondrion] => H+ [mitochondrion] + ADP [mitochondrion] + phosphate [mitochondrion] + TRX1 [cytoplasm]
   Genes: KLMA_20424

17849. active diffusion: TRX1 [m]=>[c]
   H2O [mitochondrion] + ATP [mitochondrion] + TRX1 [mitochondrion] => H+ [mitochondrion] + ADP [mitochondrion] + phosphate [mitochondrion] + TRX1 [cytoplasm]
   Genes: KLMA_10811

17850. diffusion: TRX1 [m]<=>[c]
   TRX1 [mitochondrion] => TRX1 [cytoplasm]
   Genes: KLMA_50482

17851. diffusion: TRX1 [m]=>[c]
   TRX1 [mitochondrion] => TRX1 [cytoplasm]
   Genes: KLMA_20433

17852. active diffusion: TRX1 disulphide [c]=>[m]
   H2O [mitochondrion] + ATP [mitochondrion] + TRX1 disulphide [cytoplasm] => H+ [mitochondrion] + ADP [mitochondrion] + phosphate [mitochondrion] + TRX1 disulphide [mitochondrion]
   Genes: KLMA_10257

17853. active diffusion: TRX1 disulphide [m]=>[c]
   H2O [mitochondrion] + ATP [mitochondrion] + TRX1 disulphide [mitochondrion] => H+ [mitochondrion] + ADP [mitochondrion] + phosphate [mitochondrion] + TRX1 disulphide [cytoplasm]
   Genes: KLMA_80322

17854. active diffusion: TRX1 disulphide [c]=>[m]
   H2O [mitochondrion] + ATP [mitochondrion] + TRX1 disulphide [cytoplasm] => H+ [mitochondrion] + ADP [mitochondrion] + phosphate [mitochondrion] + TRX1 disulphide [mitochondrion]
   Genes: KLMA_70251

17855. active diffusion: TRX1 disulphide [m]=>[c]
   H2O [mitochondrion] + ATP [mitochondrion] + TRX1 disulphide [mitochondrion] => H+ [mitochondrion] + ADP [mitochondrion] + phosphate [mitochondrion] + TRX1 disulphide [cytoplasm]
   Genes: KLMA_10811

17856. active diffusion: TRX1 disulphide [c]=>[m]
   H2O [mitochondrion] + ATP [mitochondrion] + TRX1 disulphide [cytoplasm] => H+ [mitochondrion] + ADP [mitochondrion] + phosphate [mitochondrion] + TRX1 disulphide [mitochondrion]
   Genes: KLMA_40573

17857. active diffusion: TRX1 disulphide [m]=>[c]
   H2O [mitochondrion] + ATP [mitochondrion] + TRX1 disulphide [mitochondrion] => H+ [mitochondrion] + ADP [mitochondrion] + phosphate [mitochondrion] + TRX1 disulphide [cytoplasm]
   Genes: KLMA_20093

17858. diffusion: TRX1 disulphide [c]=>[m]
   TRX1 disulphide [cytoplasm] => TRX1 disulphide [mitochondrion]
   Genes: KLMA_60104

17859. active diffusion: TRX1 disulphide [m]=>[c]
   H2O [mitochondrion] + ATP [mitochondrion] + TRX1 disulphide [mitochondrion] => H+ [mitochondrion] + ADP [mitochondrion] + phosphate [mitochondrion] + TRX1 disulphide [cytoplasm]
   Genes: KLMA_50087

17860. diffusion: TRX1 disulphide [m]<=>[c]
   TRX1 disulphide [cytoplasm] => TRX1 disulphide [mitochondrion]
   Genes: KLMA_50482

17861. active diffusion: TRX1 disulphide [m]=>[c]
   H2O [mitochondrion] + ATP [mitochondrion] + TRX1 disulphide [mitochondrion] => H+ [mitochondrion] + ADP [mitochondrion] + phosphate [mitochondrion] + TRX1 disulphide [cytoplasm]
   Genes: KLMA_10353

17862. active diffusion: TRX1 disulphide [m]=>[c]
   H2O [mitochondrion] + ATP [mitochondrion] + TRX1 disulphide [mitochondrion] => H+ [mitochondrion] + ADP [mitochondrion] + phosphate [mitochondrion] + TRX1 disulphide [cytoplasm]
   Genes: KLMA_60294

17863. active diffusion: TRX1 disulphide [m]=>[c]
   H2O [mitochondrion] + ATP [mitochondrion] + TRX1 disulphide [mitochondrion] => H+ [mitochondrion] + ADP [mitochondrion] + phosphate [mitochondrion] + TRX1 disulphide [cytoplasm]
   Genes: KLMA_50195

17864. active diffusion: TRX1 disulphide [m]=>[c]
   H2O [mitochondrion] + ATP [mitochondrion] + TRX1 disulphide [mitochondrion] => H+ [mitochondrion] + ADP [mitochondrion] + phosphate [mitochondrion] + TRX1 disulphide [cytoplasm]
   Genes: KLMA_20731

17865. active diffusion: TRX1 disulphide [m]=>[c]
   H2O [mitochondrion] + ATP [mitochondrion] + TRX1 disulphide [mitochondrion] => H+ [mitochondrion] + ADP [mitochondrion] + phosphate [mitochondrion] + TRX1 disulphide [cytoplasm]
   Genes: KLMA_70202

17866. active diffusion: TRX1 disulphide [m]=>[c]
   H2O [mitochondrion] + ATP [mitochondrion] + TRX1 disulphide [mitochondrion] => H+ [mitochondrion] + ADP [mitochondrion] + phosphate [mitochondrion] + TRX1 disulphide [cytoplasm]
   Genes: KLMA_40309

17867. active diffusion: TRX1 disulphide [m]=>[c]
   H2O [mitochondrion] + ATP [mitochondrion] + TRX1 disulphide [mitochondrion] => H+ [mitochondrion] + ADP [mitochondrion] + phosphate [mitochondrion] + TRX1 disulphide [cytoplasm]
   Genes: KLMA_40459

17868. active diffusion: TRX1 disulphide [m]=>[c]
   H2O [mitochondrion] + ATP [mitochondrion] + TRX1 disulphide [mitochondrion] => H+ [mitochondrion] + ADP [mitochondrion] + phosphate [mitochondrion] + TRX1 disulphide [cytoplasm]
   Genes: KLMA_30456

17869. active diffusion: TRX1 disulphide [m]=>[c]
   H2O [mitochondrion] + ATP [mitochondrion] + TRX1 disulphide [mitochondrion] => H+ [mitochondrion] + ADP [mitochondrion] + phosphate [mitochondrion] + TRX1 disulphide [cytoplasm]
   Genes: KLMA_40511

17870. active diffusion: TRX1 disulphide [m]=>[c]
   H2O [mitochondrion] + ATP [mitochondrion] + TRX1 disulphide [mitochondrion] => H+ [mitochondrion] + ADP [mitochondrion] + phosphate [mitochondrion] + TRX1 disulphide [cytoplasm]
   Genes: KLMA_60198

17871. active diffusion: TRX1 disulphide [m]=>[c]
   H2O [mitochondrion] + ATP [mitochondrion] + TRX1 disulphide [mitochondrion] => H+ [mitochondrion] + ADP [mitochondrion] + phosphate [mitochondrion] + TRX1 disulphide [cytoplasm]
   Genes: KLMA_70295

17872. active diffusion: TRX1 disulphide [m]=>[c]
   H2O [mitochondrion] + ATP [mitochondrion] + TRX1 disulphide [mitochondrion] => H+ [mitochondrion] + ADP [mitochondrion] + phosphate [mitochondrion] + TRX1 disulphide [cytoplasm]
   Genes: KLMA_20626

17873. active diffusion: TRX1 disulphide [m]=>[c]
   H2O [mitochondrion] + ATP [mitochondrion] + TRX1 disulphide [mitochondrion] => H+ [mitochondrion] + ADP [mitochondrion] + phosphate [mitochondrion] + TRX1 disulphide [cytoplasm]
   Genes: KLMA_80337

17874. active diffusion: TRX1 disulphide [m]=>[c]
   H2O [mitochondrion] + ATP [mitochondrion] + TRX1 disulphide [mitochondrion] => H+ [mitochondrion] + ADP [mitochondrion] + phosphate [mitochondrion] + TRX1 disulphide [cytoplasm]
   Genes: KLMA_50550

17875. active diffusion: TRX1 disulphide [m]=>[c]
   H2O [mitochondrion] + ATP [mitochondrion] + TRX1 disulphide [mitochondrion] => H+ [mitochondrion] + ADP [mitochondrion] + phosphate [mitochondrion] + TRX1 disulphide [cytoplasm]
   Genes: KLMA_20424

17876. diffusion: TRX1 disulphide [m]<=>[c]
   TRX1 disulphide [mitochondrion] => TRX1 disulphide [cytoplasm]
   Genes: KLMA_50482

17877. diffusion: TRX1 disulphide [m]=>[c]
   TRX1 disulphide [mitochondrion] => TRX1 disulphide [cytoplasm]
   Genes: KLMA_20433

17878. active diffusion: uracil [c]=>[e]
   ATP [cytoplasm] + H2O [cytoplasm] + uracil [cytoplasm] => H+ [cytoplasm] + ADP [cytoplasm] + phosphate [cytoplasm] + uracil [extracellular]
   Genes: KLMA_20471

17879. active diffusion: uracil [e]=>[c]
   ATP [cytoplasm] + H2O [cytoplasm] + uracil [extracellular] => H+ [cytoplasm] + ADP [cytoplasm] + phosphate [cytoplasm] + uracil [cytoplasm]
   Genes: KLMA_10655

17880. active diffusion: uracil [c]=>[e]
   ATP [cytoplasm] + H2O [cytoplasm] + uracil [cytoplasm] => H+ [cytoplasm] + ADP [cytoplasm] + phosphate [cytoplasm] + uracil [extracellular]
   Genes: KLMA_10655

17881. active diffusion: uracil [e]=>[c]
   ATP [cytoplasm] + H2O [cytoplasm] + uracil [extracellular] => H+ [cytoplasm] + ADP [cytoplasm] + phosphate [cytoplasm] + uracil [cytoplasm]
   Genes: KLMA_40244

17882. active diffusion: uracil [c]=>[e]
   ATP [cytoplasm] + H2O [cytoplasm] + uracil [cytoplasm] => H+ [cytoplasm] + ADP [cytoplasm] + phosphate [cytoplasm] + uracil [extracellular]
   Genes: KLMA_40244

17883. active diffusion: uracil [e]=>[c]
   ATP [cytoplasm] + H2O [cytoplasm] + uracil [extracellular] => H+ [cytoplasm] + ADP [cytoplasm] + phosphate [cytoplasm] + uracil [cytoplasm]
   Genes: KLMA_40245

17884. active diffusion: uracil [c]=>[e]
   ATP [cytoplasm] + H2O [cytoplasm] + uracil [cytoplasm] => H+ [cytoplasm] + ADP [cytoplasm] + phosphate [cytoplasm] + uracil [extracellular]
   Genes: KLMA_40245

17885. active diffusion: uracil [e]=>[c]
   ATP [cytoplasm] + H2O [cytoplasm] + uracil [extracellular] => H+ [cytoplasm] + ADP [cytoplasm] + phosphate [cytoplasm] + uracil [cytoplasm]
   Genes: KLMA_10653

17886. active diffusion: uracil [c]=>[e]
   ATP [cytoplasm] + H2O [cytoplasm] + uracil [cytoplasm] => H+ [cytoplasm] + ADP [cytoplasm] + phosphate [cytoplasm] + uracil [extracellular]
   Genes: KLMA_10653

17887. symport: H+, uracil [e]=>[c]
   H+ [extracellular] + uracil [extracellular] => H+ [cytoplasm] + uracil [cytoplasm]
   Genes: KLMA_70083

17888. antiport: H+ vs uracil [e]<=>[c]
   uracil [cytoplasm] + H+ [extracellular] => H+ [cytoplasm] + uracil [extracellular]
   Genes: KLMA_30001

17889. symport: H+, uracil [e]=>[c]
   H+ [extracellular] + uracil [extracellular] => H+ [cytoplasm] + uracil [cytoplasm]
   Genes: KLMA_10654

17890. antiport: H+ vs uracil [e]<=>[c]
   uracil [cytoplasm] + H+ [extracellular] => H+ [cytoplasm] + uracil [extracellular]
   Genes: KLMA_50001

17891. symport: H+, uracil [e]=>[c]
   H+ [extracellular] + uracil [extracellular] => H+ [cytoplasm] + uracil [cytoplasm]
   Genes: KLMA_20221

17892. antiport: H+ vs uracil [e]<=>[c]
   uracil [cytoplasm] + H+ [extracellular] => H+ [cytoplasm] + uracil [extracellular]
   Genes: KLMA_50327

17893. symport: H+, uracil [e]=>[c]
   H+ [extracellular] + uracil [extracellular] => H+ [cytoplasm] + uracil [cytoplasm]
   Genes: KLMA_50049

17894. antiport: H+ vs uracil [e]<=>[c]
   uracil [cytoplasm] + H+ [extracellular] => H+ [cytoplasm] + uracil [extracellular]
   Genes: KLMA_60558

17895. symport: H+, uracil [e]=>[c]
   H+ [extracellular] + uracil [extracellular] => H+ [cytoplasm] + uracil [cytoplasm]
   Genes: KLMA_80015

17896. antiport: H+ vs uracil [e]<=>[c]
   uracil [cytoplasm] + H+ [extracellular] => H+ [cytoplasm] + uracil [extracellular]
   Genes: KLMA_70001

17897. symport: H+, uracil [e]=>[c]
   H+ [extracellular] + uracil [extracellular] => H+ [cytoplasm] + uracil [cytoplasm]
   Genes: KLMA_20462

17898. antiport: H+ vs uracil [e]<=>[c]
   uracil [cytoplasm] + H+ [extracellular] => H+ [cytoplasm] + uracil [extracellular]
   Genes: KLMA_50233

17899. antiport: H+ vs uracil [e]<=>[c]
   H+ [cytoplasm] + uracil [extracellular] => uracil [cytoplasm] + H+ [extracellular]
   Genes: KLMA_30001

17900. antiport: H+ vs uracil [e]<=>[c]
   uracil [cytoplasm] + H+ [extracellular] => H+ [cytoplasm] + uracil [extracellular]
   Genes: KLMA_30276

17901. antiport: H+ vs uracil [e]<=>[c]
   H+ [cytoplasm] + uracil [extracellular] => uracil [cytoplasm] + H+ [extracellular]
   Genes: KLMA_50001

17902. antiport: H+ vs uracil [e]<=>[c]
   uracil [cytoplasm] + H+ [extracellular] => H+ [cytoplasm] + uracil [extracellular]
   Genes: KLMA_40096

17903. antiport: H+ vs uracil [e]<=>[c]
   H+ [cytoplasm] + uracil [extracellular] => uracil [cytoplasm] + H+ [extracellular]
   Genes: KLMA_50327

17904. antiport: H+ vs uracil [e]<=>[c]
   uracil [cytoplasm] + H+ [extracellular] => H+ [cytoplasm] + uracil [extracellular]
   Genes: KLMA_20544

17905. antiport: H+ vs uracil [e]<=>[c]
   H+ [cytoplasm] + uracil [extracellular] => uracil [cytoplasm] + H+ [extracellular]
   Genes: KLMA_60558

17906. antiport: H+ vs uracil [e]<=>[c]
   uracil [cytoplasm] + H+ [extracellular] => H+ [cytoplasm] + uracil [extracellular]
   Genes: KLMA_20151

17907. antiport: H+ vs uracil [e]<=>[c]
   H+ [cytoplasm] + uracil [extracellular] => uracil [cytoplasm] + H+ [extracellular]
   Genes: KLMA_70001

17908. antiport: H+ vs uracil [e]<=>[c]
   uracil [cytoplasm] + H+ [extracellular] => H+ [cytoplasm] + uracil [extracellular]
   Genes: KLMA_80174

17909. antiport: H+ vs uracil [e]<=>[c]
   H+ [cytoplasm] + uracil [extracellular] => uracil [cytoplasm] + H+ [extracellular]
   Genes: KLMA_50233

17910. antiport: H+ vs uracil [e]<=>[c]
   uracil [cytoplasm] + H+ [extracellular] => H+ [cytoplasm] + uracil [extracellular]
   Genes: KLMA_40084

17911. antiport: H+ vs uracil [e]<=>[c]
   H+ [cytoplasm] + uracil [extracellular] => uracil [cytoplasm] + H+ [extracellular]
   Genes: KLMA_30276

17912. antiport: H+ vs uracil [e]<=>[c]
   uracil [cytoplasm] + H+ [extracellular] => H+ [cytoplasm] + uracil [extracellular]
   Genes: KLMA_50139

17913. antiport: H+ vs uracil [e]<=>[c]
   H+ [cytoplasm] + uracil [extracellular] => uracil [cytoplasm] + H+ [extracellular]
   Genes: KLMA_40096

17914. antiport: H+ vs uracil [e]<=>[c]
   uracil [cytoplasm] + H+ [extracellular] => H+ [cytoplasm] + uracil [extracellular]
   Genes: KLMA_10519

17915. antiport: H+ vs uracil [e]<=>[c]
   H+ [cytoplasm] + uracil [extracellular] => uracil [cytoplasm] + H+ [extracellular]
   Genes: KLMA_20544

17916. antiport: H+ vs uracil [e]<=>[c]
   uracil [cytoplasm] + H+ [extracellular] => H+ [cytoplasm] + uracil [extracellular]
   Genes: KLMA_10008

17917. antiport: H+ vs uracil [e]<=>[c]
   H+ [cytoplasm] + uracil [extracellular] => uracil [cytoplasm] + H+ [extracellular]
   Genes: KLMA_20151

17918. antiport: H+ vs uracil [e]<=>[c]
   uracil [cytoplasm] + H+ [extracellular] => H+ [cytoplasm] + uracil [extracellular]
   Genes: KLMA_10010

17919. antiport: H+ vs uracil [e]<=>[c]
   H+ [cytoplasm] + uracil [extracellular] => uracil [cytoplasm] + H+ [extracellular]
   Genes: KLMA_80174

Subsystem: Transport